AGORA2 Escherichia coli 2872000: Valine, leucine, and isoleucine metabolism
Organism: Escherichia coli 2872000
34 reactions and 42 genes.

1. acyl-CoA dehydrogenase (Isobutiryl-CoA) (ACOADH2), EC 1.3.8.1
   2 isobutyryl-CoA(4-) + O2 -> 2 2-Methylprop-2-enoyl-CoA + 2 H2O  (cytosol)
   Genes: EC2872000_RS01310

2. L-2-aminohexanedioate:L-cysteine:L-valine ligase (AMP-forming, valine-inverting) (AHCVL)
   L-2-aminoadipate(1-) + 3 ATP + L-cysteine + H2O + L-valine <-> 3 AMP + delta(L-2-Aminoadipyl)-L-cysteinyl-D-valine + 3 H+ + 3 Diphosphate  (cytosol)
   Genes: WP_000593266.1

3. (2S)-alpha-Leucine 2,3-aminomutase (ALAM)
   L-leucine <-> (3R)-beta-Leucine  (cytosol)
   Genes: EC2872000_RS13440

4. dihydroxy-acid dehydratase (2,3-dihydroxy-3-methylbutanoate) (DHAD1), EC 4.2.1.9
   (R)-2,3-Dihydroxy-3-methylbutanoate -> 3-methyl-2-oxobutanoate + H2O  (cytosol)
   Genes: 1116033.3.4355.peg

5. 3-methyl-2-oxobutanoate synthase (3MOBS), EC 2.3.3.13, 4.1.3.12
   3-Carboxy-3-hydroxy-4-methylpentanoate + CoA + H+ <-> 3-methyl-2-oxobutanoate + Acetyl-CoA + H2O  (cytosol)
   Genes: 1116033.3.61.peg

6. Valine Transaminase (VALTA), EC 2.6.1.42, 2.6.1.6
   2-Oxoglutarate + L-valine <-> 3-methyl-2-oxobutanoate + L-glutamate  (cytosol)
   Genes: 1116033.3.4354_18.peg

7. Valine-pyruvate aminotransferase, reversible (VPAMTr), EC 2.6.1.66
   Pyruvate + L-valine <-> 3-methyl-2-oxobutanoate + L-alanine  (cytosol)
   Genes: 1116033.3.4152.peg

8. Isoleucine Transaminase (ILETA), EC 2.6.1.42
   2-Oxoglutarate + L-isoleucine <-> 3-methyl-2-oxopentanoate + L-glutamate  (cytosol)
   Genes: 1116033.3.4354_18.peg

9. 2-oxoisovalerate dehydrogenase (acylating; 3-methyl-2-oxopentanoate) (OIVD3), EC 1.2.1.25
   3-methyl-2-oxopentanoate + CoA + NAD+ -> 2-methylbutanoyl-CoA(4-) + CO2 + NADH  (cytosol)

10. (S)-2-methylbutanoyl-CoA:oxygen 2,3-oxidoreductase (ACOAD20), EC 1.3.8.1
   2 2-methylbutanoyl-CoA(4-) + O2 -> 2 2-methylcrotonoyl-CoA(4-) + 2 H2O  (cytosol)
   Genes: EC2872000_RS01310

11. Leucine Transaminase (LEUTA), EC 2.6.1.42, 2.6.1.6, 2.6.1.67
   2-Oxoglutarate + L-leucine <-> 4-methyl-2-oxopentanoate + L-glutamate  (cytosol)
   Genes: 1116033.3.4354_18.peg

12. 2-oxoisovalerate dehydrogenase (acylating; 4-methyl-2-oxopentaoate) (OIVD1r), EC 1.2.1.25
   4-methyl-2-oxopentanoate + CoA + NAD+ <-> CO2 + Isovaleryl-CoA + NADH  (cytosol)

13. 3-Methylbutanoyl-CoA:(acceptor) 2,3-oxidoreductase (ACOAD8), EC 1.3.8.4
   FAD + Isovaleryl-CoA <-> 3-methylbut-2-enoyl-CoA(4-) + FADH2  (cytosol)
   Genes: WP_001705622.1

14. 3 hydroxyisobutyrate dehydrogenase (HIBD), EC 1.1.1.31
   3-hydroxy-2-methylpropanoate + NAD+ -> 2-methyl-3-oxopropanoate + H+ + NADH  (cytosol)
   Genes: EC2872000_RS13875 or EC2872000_RS22335

15. (2R,3S)-3-methylmalate:NAD+ oxidoreductase (IPMD2)
   D-erythro-3-Methylmalate + NAD+ -> 2-Oxobutanoate + CO2 + NADH  (cytosol)
   Genes: 1116033.3.60.peg

16. (S)-2-Aceto-2-hydroxybutanoate pyruvate-lyase (carboxylating) (ACHBPL), EC 2.2.1.6
   2-Oxobutanoate + Hydroxy ethyl Thiamin diphosphate <-> (S)-2-Aceto-2-hydroxybutanoate + Thiamine diphosphate  (cytosol)
   Genes: 1116033.3.2236_7.peg or 1116033.3.2237_6.peg or 1116033.3.4352_6.peg or 1116033.3.4353_7.peg or 1116033.3.4877_7.peg or 1116033.3.66_6.peg or 1116033.3.67_6.peg or 1116033.3.68_7.peg

17. (S)-2-Aceto-2-hydroxybutanoate isomerase (2AHBUTI), EC 1.1.1.86, 5.4.99.3
   (S)-2-Aceto-2-hydroxybutanoate <-> (R)-3-Hydroxy-3-methyl-2-oxopentanoate  (cytosol)
   Genes: (EC2872000_RS21980 or WP_000024939.1) or (WP_000024939.1 or EC2872000_RS21980)

18. (R)-2,3-Dihydroxy-3-methylpentanoate:NADP+ oxidoreductase (23DHMPO), EC 1.1.1.86
   (R)-2,3-Dihydroxy-3-methylpentanoate + NADP+ <-> (R)-3-Hydroxy-3-methyl-2-oxopentanoate + H+ + NADPH  (cytosol)
   Genes: (EC2872000_RS21980 or WP_000024939.1) or (EC2872000_RS21980 or WP_000024939.1)

19. ketol-acid reductoisomerase (2-Acetolactate) (KARA2), EC 1.1.1.86
   (S)-2-Aceto-2-hydroxybutanoate + H+ + NADPH <-> (R)-2,3-Dihydroxy-3-methylpentanoate + NADP+  (cytosol)
   Genes: 1116033.3.4358.peg

20. Dihydroxy-acid dehydratase (2,3-dihydroxy-3-methylpentanoate) (DHAD2), EC 4.2.1.9
   (R)-2,3-Dihydroxy-3-methylpentanoate -> 3-methyl-2-oxopentanoate + H2O  (cytosol)
   Genes: 1116033.3.4355.peg

21. pyruvatethiamin diphosphate acetaldehydetransferase (ACLS_a), EC 2.2.1.6
   H+ + Pyruvate + Thiamine diphosphate -> CO2 + Hydroxy ethyl Thiamin diphosphate  (cytosol)
   Genes: ((EC2872000_RS21950 or EC2872000_RS11385) and (EC2872000_RS11380 or EC2872000_RS24570 or WP_001355663.1 or EC2872000_RS00350 or EC2872000_RS21955 or EC2872000_RS24565)) or (EC2872000_RS00530 or WP_000003820.1) or WP_001315617.1

22. 2-Acetolactate pyruvate-lyase (carboxylating) (ACLS_b), EC 2.2.1.6
   (S)-2-Acetolactate + Thiamine diphosphate <-> Hydroxy ethyl Thiamin diphosphate + Pyruvate  (cytosol)
   Genes: 1116033.3.2236_7.peg or 1116033.3.2237_6.peg or 1116033.3.4352_6.peg or 1116033.3.4353_7.peg or 1116033.3.4877_7.peg or 1116033.3.66_6.peg or 1116033.3.67_6.peg or 1116033.3.68_7.peg

23. acetolactate synthase (ACLS), EC 2.2.1.6
   H+ + 2 Pyruvate -> (S)-2-Acetolactate + CO2  (cytosol)
   Genes: WP_001315617.1

24. (S)-2-Acetolactate isomerase (ALACI), EC 5.4.99.3, 1.1.1.86
   (S)-2-Acetolactate <-> 2-Oxo-3-hydroxyisovalerate  (cytosol)
   Genes: 1116033.3.4358.peg

25. ketol-acid reductoisomerase (2,3-dihydroxy-3-methylbutanoate) (KARA3), EC 1.1.1.86
   (R)-2,3-Dihydroxy-3-methylbutanoate + NADP+ <-> 2-Oxo-3-hydroxyisovalerate + H+ + NADPH  (cytosol)
   Genes: 1116033.3.4358.peg

26. ketol-acid reductoisomerase (2,3-dihydroxy-3-methylbutanoate) (KARA1), EC 1.1.1.86
   (R)-2,3-Dihydroxy-3-methylbutanoate + NADP+ <-> (S)-2-Acetolactate + H+ + NADPH  (cytosol)
   Genes: 1116033.3.4358.peg

27. Lipoamide synthase (LPAMS), EC 1.2.4.1
   S-Acetyldihydrolipoamide + Thiamine diphosphate -> Hydroxy ethyl Thiamin diphosphate + lipoamide  (cytosol)
   Genes: EC2872000_RS00530 or WP_000003820.1

28. 3-isopropylmalate dehydrogenase (EC 1.1.1.85) (IPMDr)
   3-Carboxy-2-hydroxy-4-methylpentanoate + NAD+ <-> 3-Carboxy-4-methyl-2-oxopentanoate + H+ + NADH  (cytosol)
   Genes: 1116033.3.60.peg

29. 2-Oxo-4-methyl-3-carboxypentanoate decarboxylation (OMCDC), EC 1.1.1.85
   3-Carboxy-4-methyl-2-oxopentanoate + H+ -> 4-methyl-2-oxopentanoate + CO2  (cytosol)

30. 3-isopropylmalate dehydratase (IPPMIa), EC 4.2.1.33
   3-Carboxy-2-hydroxy-4-methylpentanoate <-> 2-Isopropylmaleate + H2O  (cytosol)
   Genes: 1116033.3.58_16.peg or 1116033.3.59_15.peg

31. 2-isopropylmalate hydratase (IPPMIb), EC 4.2.1.33
   2-Isopropylmaleate + H2O <-> 3-Carboxy-3-hydroxy-4-methylpentanoate  (cytosol)
   Genes: 1116033.3.58_16.peg or 1116033.3.59_15.peg

32. 2-Methylacetyl-CoA thiolase (MACCOAT), EC 2.3.1.16
   2-methylacetoacetyl-CoA(4-) + CoA -> Acetyl-CoA + Propanoyl-CoA  (cytosol)
   Genes: WP_000438725.1 or EC2872000_RS13225 or WP_001705271.1 or EC2872000_RS22330 or EC2872000_RS13880

33. Methylmalonyl Coenzyme A Decarboxylase (MMCD), EC 4.1.1.9
   H+ + (S)-methylmalonyl-CoA(5-) -> CO2 + Propanoyl-CoA  (cytosol)
   Genes: WP_000122080.1 or EC2872000_RS16940

34. (2R,3S)-2-methylmalyl-CoA hydro-lyase (2-methylfumaryl-CoA-forming) (MMCOAHL)
   L-erythro-3-Methylmalyl-CoA <-> H2O + H+ + Mesaconyl-CoA  (cytosol)
   Genes: EC2872000_RS13875 or EC2872000_RS22335

Genes: EC2872000_RS21980, WP_000024939.1, 1116033.3.61.peg, 1116033.3.2236_7.peg, 1116033.3.2237_6.peg, 1116033.3.4352_6.peg, 1116033.3.4353_7.peg, 1116033.3.4877_7.peg, 1116033.3.66_6.peg, 1116033.3.67_6.peg, 1116033.3.68_7.peg, WP_001315617.1, EC2872000_RS21950, EC2872000_RS11385, EC2872000_RS11380, EC2872000_RS24570, WP_001355663.1, EC2872000_RS00350, EC2872000_RS21955, EC2872000_RS24565, EC2872000_RS00530, WP_000003820.1, EC2872000_RS01310, WP_001705622.1, WP_000593266.1, 1116033.3.4358.peg, EC2872000_RS13440, 1116033.3.4355.peg, EC2872000_RS13875, EC2872000_RS22335, 1116033.3.4354_18.peg, 1116033.3.60.peg, 1116033.3.58_16.peg, 1116033.3.59_15.peg, WP_000438725.1, EC2872000_RS13225, WP_001705271.1, EC2872000_RS22330, EC2872000_RS13880, WP_000122080.1, EC2872000_RS16940, 1116033.3.4152.peg